One subsystem of AGORA 1.03 Bifidobacterium longum longum JDM301, a genome-scale metabolic model of Bifidobacterium longum longum JDM301: 18 reactions and 3 genes.

- L-alanyl-L-aspartate + H2O <-> L-alanine + L-aspartate(1-) in the cytosol. Hydrolysis of L-alanyl-L-aspartate, encoded by 759350.9.peg.568 or 759350.9.peg.511 or 759350.9.peg.568 or 759350.9.peg.1620.
- L-alanyl-L-glutamine + H2O <-> L-alanine + L-glutamine in the cytosol. Hydrolysis of L-alanyl-L-glutamine, encoded by 759350.9.peg.568 or 759350.9.peg.511 or 759350.9.peg.568 or 759350.9.peg.1620.
- L-alanyl-L-glutamate + H2O <-> L-alanine + L-glutamate(1-) in the cytosol. Hydrolysis of L-alanyl-L-glutamate, encoded by 759350.9.peg.568 or 759350.9.peg.511 or 759350.9.peg.568 or 759350.9.peg.1620.
- L-alanylglycine + H2O <-> L-alanine + Glycine in the cytosol. Hydrolysis of L-alanylglycine, encoded by 759350.9.peg.568 or 759350.9.peg.511 or 759350.9.peg.568 or 759350.9.peg.1620.
- L-alanyl-L-histidine + H2O <-> L-alanine + L-histidine in the cytosol. Hydrolysis of L-alanyl-L-histidine, encoded by 759350.9.peg.568 or 759350.9.peg.511 or 759350.9.peg.568 or 759350.9.peg.1620.
- L-alanyl-L-leucine + H2O <-> L-alanine + L-leucine in the cytosol. Hydrolysis of L-alanyl-L-leucine, encoded by 759350.9.peg.568 or 759350.9.peg.511 or 759350.9.peg.568 or 759350.9.peg.1620.
- L-alanyl-L-threonine + H2O <-> L-alanine + L-threonine in the cytosol. Hydrolysis of L-alanyl-L-threonine, encoded by 759350.9.peg.568 or 759350.9.peg.511 or 759350.9.peg.568 or 759350.9.peg.1620.
- H2O + L-methionyl-L-alanine <-> L-alanine + L-methionine in the cytosol. Hydrolysis of L-methionyl-L-alanine, encoded by 759350.9.peg.1620 or 759350.9.peg.511 or 759350.9.peg.568 or 759350.9.peg.568.
- Glycyl-L-methionine + H2O <-> Glycine + L-methionine in the cytosol. Hydrolysis of Glycyl-L-methionine, encoded by 759350.9.peg.568 or 759350.9.peg.511 or 759350.9.peg.568 or 759350.9.peg.1620.
- Glycyl-L-asparagine + H2O <-> L-asparagine + Glycine in the cytosol. Hydrolysis of Glycyl-L-asparagine, encoded by 759350.9.peg.568 or 759350.9.peg.511 or 759350.9.peg.568 or 759350.9.peg.1620.
- Glycyl-L-aspartate + H2O <-> L-aspartate(1-) + Glycine in the cytosol. Hydrolysis of Glycyl-L-aspartate, encoded by 759350.9.peg.568 or 759350.9.peg.511 or 759350.9.peg.568 or 759350.9.peg.1620.
- Glycyl-L-glutamine + H2O <-> L-glutamine + Glycine in the cytosol. Hydrolysis of Glycyl-L-glutamine, encoded by 759350.9.peg.568 or 759350.9.peg.511 or 759350.9.peg.568 or 759350.9.peg.1620.
- Glycyl-L-glutamate + H2O <-> L-glutamate(1-) + Glycine in the cytosol. Hydrolysis of Glycyl-L-glutamate, encoded by 759350.9.peg.568 or 759350.9.peg.511 or 759350.9.peg.568 or 759350.9.peg.1620.
- Glycylleucine + H2O <-> Glycine + L-leucine in the cytosol. Hydrolysis of Glycylleucine (EC 3.4.11.2), encoded by 759350.9.peg.568 or 759350.9.peg.511 or 759350.9.peg.568 or 759350.9.peg.1620.
- Glycylphenylalanine + H2O <-> Glycine + L-phenylalanine in the cytosol. Hydrolysis of Glycylphenylalanine (EC 3.4.11.2, 3.4.13), encoded by 759350.9.peg.568 or 759350.9.peg.511 or 759350.9.peg.568 or 759350.9.peg.1620.
- Glycylproline + H2O <-> Glycine + L-proline in the cytosol. Hydrolysis of Prolylglycine (EC 3.4.13.18), encoded by 759350.9.peg.568 or 759350.9.peg.511 or 759350.9.peg.568 or 759350.9.peg.1620.
- Glycyl-L-tyrosine + H2O <-> Glycine + L-tyrosine in the cytosol. Hydrolysis of Glycyl-L-tyrosine, encoded by 759350.9.peg.568 or 759350.9.peg.511 or 759350.9.peg.568 or 759350.9.peg.1620.
- Gly-Cys + H2O -> L-cysteine + Glycine in the cytosol. Gly-Cys aminopeptidase, encoded by 759350.9.peg.568 or 759350.9.peg.511 or 759350.9.peg.568 or 759350.9.peg.1620.

Genes: 759350.9.peg.568, 759350.9.peg.511, 759350.9.peg.1620

Subsystem: Peptide metabolism